A KEGG organism pathway
Organism: Helicobacter pylori Puno120 (Prokaryotes > Bacteria > Campylobacterota > Helicobacter) (part 1 of 2)
Projected from a reference pathway through KEGG orthologs, so not all of it need apply to this organism.

[Reaction sequence 1]
Step 1: L-Glutamate <=> L-Glutamyl-tRNA(Glu). tRNA(Glu) + L-Glutamate + ATP <=> L-Glutamyl-tRNA(Glu) + Diphosphate + AMP (R05578, EC 6.1.1.17). Catalysed by glutamyl-tRNA synthetase: gltX (HPPN120_02305).
Step 2: L-Glutamyl-tRNA(Glu) <=> (S)-4-Amino-5-oxopentanoate. L-Glutamyl-tRNA(Glu) + NADPH + H+ <=> (S)-4-Amino-5-oxopentanoate + tRNA(Glu) + NADP+ (R04109, EC 1.2.1.70). Catalysed by glutamyl-tRNA reductase: hemA (HPPN120_01220).
Step 3: (S)-4-Amino-5-oxopentanoate <=> 5-Aminolevulinate. 5-Aminolevulinate <=> (S)-4-Amino-5-oxopentanoate (R02272, EC 5.4.3.8). Catalysed by glutamate-1-semialdehyde 2,1-aminomutase: HPPN120_01555.
Step 4: 5-Aminolevulinate <=> Porphobilinogen. 2 5-Aminolevulinate <=> Porphobilinogen + 2 H2O (R00036, EC 4.2.1.24). Catalysed by porphobilinogen synthase: HPPN120_00835.
Step 5: Porphobilinogen <=> Hydroxymethylbilane. 4 Porphobilinogen + H2O <=> Hydroxymethylbilane + 4 Ammonia (R00084, EC 2.5.1.61). Catalysed by hydroxymethylbilane synthase: hemC (HPPN120_01210).
Step 6: Hydroxymethylbilane <=> Uroporphyrinogen III. Hydroxymethylbilane <=> Uroporphyrinogen III + H2O (R03165, EC 4.2.1.75). Catalysed by uroporphyrinogen-III synthase: hemD (HPPN120_05985).
Step 7: Uroporphyrinogen III <=> Coproporphyrinogen III. Uroporphyrinogen III <=> Coproporphyrinogen III + 4 CO2 (R03197, EC 4.1.1.37). Catalysed by uroporphyrinogen decarboxylase: hemE (HPPN120_02990).
Step 8: Coproporphyrinogen III <=> Protoporphyrinogen IX. Coproporphyrinogen III + 2 S-Adenosyl-L-methionine <=> Protoporphyrinogen IX + 2 CO2 + 2 L-Methionine + 2 5'-Deoxyadenosine (R06895, EC 1.3.98.3). Catalysed by oxygen-independent coproporphyrinogen III oxidase: HPPN120_03380.
Step 9: Protoporphyrinogen IX => Protoporphyrin. Protoporphyrinogen IX + 3 Acceptor <=> Protoporphyrin + 3 Reduced acceptor (R12605, EC 1.3.99.-). Catalysed by protoporphyrinogen IX oxidase: HPPN120_07270.
Step 10: Protoporphyrin <=> Heme. Protoporphyrin + Fe2+ <=> Heme + 2 H+ (R00310, EC 4.98.1.1). Catalysed by protoporphyrin/coproporphyrin ferrochelatase: hemH (HPPN120_05220).

[Reaction sequence 2]
Step 1: Phosphoenolpyruvate + D-Erythrose 4-phosphate <=> 2-Dehydro-3-deoxy-D-arabino-heptonate 7-phosphate. Phosphoenolpyruvate + D-Erythrose 4-phosphate + H2O <=> 2-Dehydro-3-deoxy-D-arabino-heptonate 7-phosphate + Orthophosphate (R01826, EC 2.5.1.54). Catalysed by 3-deoxy-7-phosphoheptulonate synthase: HPPN120_00690.
Step 2: 2-Dehydro-3-deoxy-D-arabino-heptonate 7-phosphate <=> 3-Dehydroquinate. 2-Dehydro-3-deoxy-D-arabino-heptonate 7-phosphate <=> 3-Dehydroquinate + Orthophosphate (R03083, EC 4.2.3.4). Catalysed by 3-dehydroquinate synthase: aroB (HPPN120_01430).
Step 3: 3-Dehydroquinate <=> 3-Dehydroshikimate. 3-Dehydroquinate <=> 3-Dehydroshikimate + H2O (R03084, EC 4.2.1.10). Catalysed by 3-dehydroquinate dehydratase II: HPPN120_02080.
Step 4: 3-Dehydroshikimate <=> Shikimate. Shikimate + NADP+ <=> 3-Dehydroshikimate + NADPH + H+ (R02413, EC 1.1.1.25). Catalysed by shikimate dehydrogenase: aroE (HPPN120_06140).
Step 5: Shikimate <=> Shikimate 3-phosphate. ATP + Shikimate <=> ADP + Shikimate 3-phosphate (R02412, EC 2.7.1.71). Catalysed by shikimate kinase: aroK (HPPN120_00810).
Step 6: Shikimate 3-phosphate <=> 5-O-(1-Carboxyvinyl)-3-phosphoshikimate. Phosphoenolpyruvate + Shikimate 3-phosphate <=> Orthophosphate + 5-O-(1-Carboxyvinyl)-3-phosphoshikimate (R03460, EC 2.5.1.19). Catalysed by 3-phosphoshikimate 1-carboxyvinyltransferase: HPPN120_05085.
Step 7: 5-O-(1-Carboxyvinyl)-3-phosphoshikimate <=> Chorismate. 5-O-(1-Carboxyvinyl)-3-phosphoshikimate <=> Chorismate + Orthophosphate (R01714, EC 4.2.3.5). Catalysed by chorismate synthase: HPPN120_03390.

[Reaction sequence 3]
Step 1: Chorismate <=> Anthranilate. Chorismate + Ammonia <=> Anthranilate + Pyruvate + H2O (R00985, EC 4.1.3.27). Catalysed by anthranilate synthase component I: HPPN120_06305; anthranilate synthase component II: HPPN120_06300. Alternatively: Chorismate + L-Glutamine <=> Anthranilate + Pyruvate + L-Glutamate (R00986, EC 4.1.3.27). Catalysed by anthranilate synthase component I: HPPN120_06305; anthranilate synthase component II: HPPN120_06300.
Step 2: Anthranilate <=> N-(5-Phospho-D-ribosyl)anthranilate. N-(5-Phospho-D-ribosyl)anthranilate + Diphosphate <=> Anthranilate + 5-Phospho-alpha-D-ribose 1-diphosphate (R01073, EC 2.4.2.18). Catalysed by anthranilate phosphoribosyltransferase: trpD (HPPN120_06295).
Step 3: N-(5-Phospho-D-ribosyl)anthranilate <=> 1-(2-Carboxyphenylamino)-1-deoxy-D-ribulose 5-phosphate (R03509, EC 5.3.1.24). Catalysed by indole-3-glycerol phosphate synthase / phosphoribosylanthranilate isomerase: HPPN120_06290.
Step 4: 1-(2-Carboxyphenylamino)-1-deoxy-D-ribulose 5-phosphate <=> Indoleglycerol phosphate. 1-(2-Carboxyphenylamino)-1-deoxy-D-ribulose 5-phosphate <=> Indoleglycerol phosphate + CO2 + H2O (R03508, EC 4.1.1.48). Catalysed by indole-3-glycerol phosphate synthase: HPPN120_01395; indole-3-glycerol phosphate synthase / phosphoribosylanthranilate isomerase: HPPN120_06290.
Step 5: Indoleglycerol phosphate <=> L-Tryptophan. L-Serine + Indoleglycerol phosphate <=> L-Tryptophan + D-Glyceraldehyde 3-phosphate + H2O (R02722, EC 4.2.1.20). Catalysed by tryptophan synthase alpha chain: trpA (HPPN120_06280); tryptophan synthase beta chain: HPPN120_06285.

[Reaction sequence 4]
Step 1: L-Aspartate <=> 4-Phospho-L-aspartate. ATP + L-Aspartate <=> ADP + 4-Phospho-L-aspartate (R00480, EC 2.7.2.4). Catalysed by aspartate kinase: HPPN120_06015.
Step 2: 4-Phospho-L-aspartate <=> L-Aspartate 4-semialdehyde. L-Aspartate 4-semialdehyde + Orthophosphate + NADP+ <=> 4-Phospho-L-aspartate + NADPH + H+ (R02291, EC 1.2.1.11). Catalysed by aspartate-semialdehyde dehydrogenase: HPPN120_05815.
Step 3: L-Aspartate 4-semialdehyde <=> L-Homoserine. L-Homoserine + NAD+ <=> L-Aspartate 4-semialdehyde + NADH + H+ (R01773, EC 1.1.1.3). Catalysed by homoserine dehydrogenase: HPPN120_04060. Alternatively: L-Homoserine + NADP+ <=> L-Aspartate 4-semialdehyde + NADPH + H+ (R01775, EC 1.1.1.3). Catalysed by homoserine dehydrogenase: HPPN120_04060.
Step 4: L-Homoserine <=> O-Phospho-L-homoserine. ATP + L-Homoserine <=> ADP + O-Phospho-L-homoserine (R01771, EC 2.7.1.39). Catalysed by homoserine kinase: HPPN120_02010.
Step 5: O-Phospho-L-homoserine <=> L-Threonine. O-Phospho-L-homoserine + H2O <=> L-Threonine + Orthophosphate (R01466, EC 4.2.3.1). Catalysed by threonine synthase: HPPN120_00500.

[Reaction sequence 5]
Step 1: L-Serine <=> O-Acetyl-L-serine. L-Serine + Acetyl-CoA <=> O-Acetyl-L-serine + CoA (R00586, EC 2.3.1.30). Catalysed by serine O-acetyltransferase: HPPN120_05925.
Step 2: O-Acetyl-L-serine + Hydrogen sulfide <=> L-Cysteine. O-Acetyl-L-serine + Hydrogen sulfide <=> L-Cysteine + Acetate (R00897, EC 2.5.1.47). Catalysed by cysteine synthase: HPPN120_00555.

[Reaction sequence 6 (genes listed for only part of it)]
Step 1: GTP <=> 2,5-Diamino-6-(5-phospho-D-ribosylamino)pyrimidin-4(3H)-one. GTP + 4 H2O <=> Formate + 2,5-Diamino-6-(5-phospho-D-ribosylamino)pyrimidin-4(3H)-one + 2 Orthophosphate (R00425, EC 3.5.4.25). Catalysed by GTP cyclohydrolase II: ribA (HPPN120_03960); 3,4-dihydroxy 2-butanone 4-phosphate synthase / GTP cyclohydrolase II: HPPN120_03970.
Step 2: 2,5-Diamino-6-(5-phospho-D-ribosylamino)pyrimidin-4(3H)-one <=> 5-Amino-6-(5'-phosphoribosylamino)uracil. 2,5-Diamino-6-(5-phospho-D-ribosylamino)pyrimidin-4(3H)-one + H2O <=> 5-Amino-6-(5'-phosphoribosylamino)uracil + Ammonia (R03459, EC 3.5.4.26). Catalysed by diaminohydroxyphosphoribosylaminopyrimidine deaminase / 5-amino-6-(5-phosphoribosylamino)uracil reductase: HPPN120_07385.
Step 3: 5-Amino-6-(5'-phosphoribosylamino)uracil <=> 5-Amino-6-(5'-phospho-D-ribitylamino)uracil. 5-Amino-6-(5'-phospho-D-ribitylamino)uracil + NADP+ <=> 5-Amino-6-(5'-phosphoribosylamino)uracil + NADPH + H+ (R03458, EC 1.1.1.193). Catalysed by diaminohydroxyphosphoribosylaminopyrimidine deaminase / 5-amino-6-(5-phosphoribosylamino)uracil reductase: HPPN120_07385.
Step 4: 5-Amino-6-(5'-phospho-D-ribitylamino)uracil <=> 5-Amino-6-(1-D-ribitylamino)uracil. Reaction R07280. No gene is listed for this step.
Step 5: New starting compound: D-Ribulose 5-phosphate <=> L-3,4-Dihydroxybutan-2-one 4-phosphate. D-Ribulose 5-phosphate <=> L-3,4-Dihydroxybutan-2-one 4-phosphate + Formate (R07281, EC 4.1.99.12). Catalysed by 3,4-dihydroxy 2-butanone 4-phosphate synthase / GTP cyclohydrolase II: HPPN120_03970.
Step 6: 5-Amino-6-(1-D-ribitylamino)uracil + L-3,4-Dihydroxybutan-2-one 4-phosphate <=> 6,7-Dimethyl-8-(D-ribityl)lumazine. 5-Amino-6-(1-D-ribitylamino)uracil + L-3,4-Dihydroxybutan-2-one 4-phosphate <=> 6,7-Dimethyl-8-(D-ribityl)lumazine + 2 H2O + Orthophosphate (R04457, EC 2.5.1.78). Catalysed by 6,7-dimethyl-8-ribityllumazine synthase: ribH (HPPN120_00010).
Step 7: 6,7-Dimethyl-8-(D-ribityl)lumazine <=> Riboflavin. 2 6,7-Dimethyl-8-(D-ribityl)lumazine <=> Riboflavin + 5-Amino-6-(1-D-ribitylamino)uracil (R00066, EC 2.5.1.9). Catalysed by riboflavin synthase: HPPN120_07980.
Step 8: Riboflavin <=> FMN. ATP + Riboflavin <=> ADP + FMN (R00549, EC 2.7.1.26). Catalysed by riboflavin kinase / FMN adenylyltransferase: HPPN120_01835.
Step 9: FMN <=> FAD. ATP + FMN <=> Diphosphate + FAD (R00161, EC 2.7.7.2). Catalysed by riboflavin kinase / FMN adenylyltransferase: HPPN120_01835.

[Reaction sequence 7 (genes listed for only part of it)]
Step 1: D-Glyceraldehyde 3-phosphate + Pyruvate <=> 1-Deoxy-D-xylulose 5-phosphate. Pyruvate + D-Glyceraldehyde 3-phosphate <=> 1-Deoxy-D-xylulose 5-phosphate + CO2 (R05636, EC 2.2.1.7). Catalysed by 1-deoxy-D-xylulose-5-phosphate synthase: HPPN120_01790.
Step 2: 1-Deoxy-D-xylulose 5-phosphate <=> 2-C-Methyl-D-erythritol 4-phosphate. 2-C-Methyl-D-erythritol 4-phosphate + NADP+ <=> 1-Deoxy-D-xylulose 5-phosphate + NADPH + H+ (R05688, EC 1.1.1.267). Catalysed by 1-deoxy-D-xylulose-5-phosphate reductoisomerase: HPPN120_01100.
Step 3: 2-C-Methyl-D-erythritol 4-phosphate <=> 4-(Cytidine 5'-diphospho)-2-C-methyl-D-erythritol. 2-C-Methyl-D-erythritol 4-phosphate + CTP <=> 4-(Cytidine 5'-diphospho)-2-C-methyl-D-erythritol + Diphosphate (R05633, EC 2.7.7.60). Catalysed by 2-C-methyl-D-erythritol 4-phosphate cytidylyltransferase / 2-C-methyl-D-erythritol 2,4-cyclodiphosphate synthase: ispDF (HPPN120_02170).
Step 4: 4-(Cytidine 5'-diphospho)-2-C-methyl-D-erythritol <=> 2-Phospho-4-(cytidine 5'-diphospho)-2-C-methyl-D-erythritol. 4-(Cytidine 5'-diphospho)-2-C-methyl-D-erythritol + ATP <=> 2-Phospho-4-(cytidine 5'-diphospho)-2-C-methyl-D-erythritol + ADP (R05634, EC 2.7.1.148). Catalysed by 4-diphosphocytidyl-2-C-methyl-D-erythritol kinase: HPPN120_07045.
Step 5: 2-Phospho-4-(cytidine 5'-diphospho)-2-C-methyl-D-erythritol <=> 2-C-Methyl-D-erythritol 2,4-cyclodiphosphate. 2-Phospho-4-(cytidine 5'-diphospho)-2-C-methyl-D-erythritol <=> 2-C-Methyl-D-erythritol 2,4-cyclodiphosphate + CMP (R05637, EC 4.6.1.12). Catalysed by 2-C-methyl-D-erythritol 4-phosphate cytidylyltransferase / 2-C-methyl-D-erythritol 2,4-cyclodiphosphate synthase: ispDF.
Step 6: 2-C-Methyl-D-erythritol 2,4-cyclodiphosphate <=> 1-Hydroxy-2-methyl-2-butenyl 4-diphosphate. 2-C-Methyl-D-erythritol 2,4-cyclodiphosphate + 2 Reduced ferredoxin <=> 1-Hydroxy-2-methyl-2-butenyl 4-diphosphate + H2O + 2 Oxidized ferredoxin (R08689, EC 1.17.7.1). Catalysed by (E)-4-hydroxy-3-methylbut-2-enyl-diphosphate synthase: ispG (HPPN120_03095). Alternatively: 1-Hydroxy-2-methyl-2-butenyl 4-diphosphate + H2O + Oxidized flavodoxin <=> 2-C-Methyl-D-erythritol 2,4-cyclodiphosphate + Reduced flavodoxin (R10859, EC 1.17.7.3). Catalysed by (E)-4-hydroxy-3-methylbut-2-enyl-diphosphate synthase: ispG.
Step 7: 1-Hydroxy-2-methyl-2-butenyl 4-diphosphate <=> Isopentenyl diphosphate. 1-Hydroxy-2-methyl-2-butenyl 4-diphosphate + 2 Reduced ferredoxin + 2 H+ <=> Isopentenyl diphosphate + 2 Oxidized ferredoxin + H2O (R05884, EC 1.17.7.4). Catalysed by 4-hydroxy-3-methylbut-2-en-1-yl diphosphate reductase: ispH (HPPN120_05090).
Step 8: Isopentenyl diphosphate <=> Dimethylallyl diphosphate. Reaction R01123. No gene is listed for this step.

[Reaction sequence 8 (genes listed for only part of it)]
Step 1: L-Aspartate <=> 4-Phospho-L-aspartate. Reaction R00480 (HPPN120_06015), as in step 1 of reaction sequence 4.
Step 2: 4-Phospho-L-aspartate <=> L-Aspartate 4-semialdehyde. Reaction R02291 (HPPN120_05815), as in step 2 of reaction sequence 4.
Step 3: L-Aspartate 4-semialdehyde <=> (2S,4S)-4-Hydroxy-2,3,4,5-tetrahydrodipicolinate. L-Aspartate 4-semialdehyde + Pyruvate <=> (2S,4S)-4-Hydroxy-2,3,4,5-tetrahydrodipicolinate + H2O (R10147, EC 4.3.3.7). Catalysed by 4-hydroxy-tetrahydrodipicolinate synthase: HPPN120_02205.
Step 4: (2S,4S)-4-Hydroxy-2,3,4,5-tetrahydrodipicolinate <=> 2,3,4,5-Tetrahydrodipicolinate. 2,3,4,5-Tetrahydrodipicolinate + NAD+ + H2O <=> (2S,4S)-4-Hydroxy-2,3,4,5-tetrahydrodipicolinate + NADH + H+ (R04198, EC 1.17.1.8). Catalysed by 4-hydroxy-tetrahydrodipicolinate reductase: HPPN120_02465. Alternatively: 2,3,4,5-Tetrahydrodipicolinate + NADP+ + H2O <=> (2S,4S)-4-Hydroxy-2,3,4,5-tetrahydrodipicolinate + NADPH + H+ (R04199, EC 1.17.1.8). Catalysed by 4-hydroxy-tetrahydrodipicolinate reductase: HPPN120_02465.
Step 5: 2,3,4,5-Tetrahydrodipicolinate <=> LL-2,6-Diaminoheptanedioate. Reaction R07613. No gene is listed for this step.
Step 6: LL-2,6-Diaminoheptanedioate <=> meso-2,6-Diaminoheptanedioate (R02735, EC 5.1.1.7). Catalysed by diaminopimelate epimerase: dapF (HPPN120_02785).
Step 7: meso-2,6-Diaminoheptanedioate <=> L-Lysine. meso-2,6-Diaminoheptanedioate <=> L-Lysine + CO2 (R00451, EC 4.1.1.20). Catalysed by diaminopimelate decarboxylase: HPPN120_01475.

[Reaction sequence 9 (genes listed for only part of it)]
Step 1: Pyruvate <=> (S)-2-Acetolactate. Reaction R00226. No gene is listed for this step.
Step 2: (S)-2-Acetolactate <=> 3-Hydroxy-3-methyl-2-oxobutanoic acid (R05071, EC 1.1.1.86). Catalysed by ketol-acid reductoisomerase: HPPN120_01680.
Step 3: 3-Hydroxy-3-methyl-2-oxobutanoic acid <=> (R)-2,3-Dihydroxy-3-methylbutanoate. (R)-2,3-Dihydroxy-3-methylbutanoate + NADP+ <=> 3-Hydroxy-3-methyl-2-oxobutanoic acid + NADPH + H+ (R04440, EC 1.1.1.86). Catalysed by ketol-acid reductoisomerase: HPPN120_01680.
* Alternative to steps 2-3: (S)-2-Acetolactate => (R)-2,3-Dihydroxy-3-methylbutanoate. (R)-2,3-Dihydroxy-3-methylbutanoate + NADP+ <=> (S)-2-Acetolactate + NADPH + H+ (R04439, EC 1.1.1.86). Catalysed by ketol-acid reductoisomerase: HPPN120_01680.
Step 4: (R)-2,3-Dihydroxy-3-methylbutanoate <=> 3-Methyl-2-oxobutanoic acid. Reaction R04441. No gene is listed for this step.
Step 5: 3-Methyl-2-oxobutanoic acid <=> L-Valine. L-Valine + 2-Oxoglutarate <=> 3-Methyl-2-oxobutanoic acid + L-Glutamate (R01214, EC 2.6.1.42). Catalysed by branched-chain amino acid aminotransferase: HPPN120_07180.
Step 6: New starting compound: 2-Oxobutanoate <=> (S)-2-Aceto-2-hydroxybutanoate. Reaction R08648. No gene is listed for this step.
Step 7: (S)-2-Aceto-2-hydroxybutanoate <=> (R)-3-Hydroxy-3-methyl-2-oxopentanoate (R05069, EC 1.1.1.86). Catalysed by ketol-acid reductoisomerase: HPPN120_01680.
Step 8: (R)-3-Hydroxy-3-methyl-2-oxopentanoate <=> (R)-2,3-Dihydroxy-3-methylpentanoate. (R)-2,3-Dihydroxy-3-methylpentanoate + NADP+ <=> (R)-3-Hydroxy-3-methyl-2-oxopentanoate + NADPH + H+ (R05068, EC 1.1.1.86). Catalysed by ketol-acid reductoisomerase: HPPN120_01680.
Step 9: (R)-2,3-Dihydroxy-3-methylpentanoate <=> (S)-3-Methyl-2-oxopentanoic acid. Reaction R05070. No gene is listed for this step.
Step 10: (S)-3-Methyl-2-oxopentanoic acid <=> L-Isoleucine. L-Isoleucine + 2-Oxoglutarate <=> (S)-3-Methyl-2-oxopentanoic acid + L-Glutamate (R02199, EC 2.6.1.42). Catalysed by branched-chain amino acid aminotransferase: HPPN120_07180.

[Reaction sequence 10 (genes listed for only part of it)]
Step 1: L-Valine <=> 3-Methyl-2-oxobutanoic acid. Reaction R01214 (HPPN120_07180), as in step 5 of reaction sequence 9.
Step 2: 3-Methyl-2-oxobutanoic acid <=> 2-Dehydropantoate. 5,10-Methylenetetrahydrofolate + 3-Methyl-2-oxobutanoic acid + H2O <=> Tetrahydrofolate + 2-Dehydropantoate (R01226, EC 2.1.2.11). Catalysed by 3-methyl-2-oxobutanoate hydroxymethyltransferase: panB (HPPN120_01970).
Step 3: 2-Dehydropantoate <=> (R)-Pantoate. Reaction R02472. No gene is listed for this step.
Step 4: New starting compound: L-Aspartate <=> beta-Alanine. L-Aspartate <=> beta-Alanine + CO2 (R00489, EC 4.1.1.11). Catalysed by aspartate 1-decarboxylase: HPPN120_00165.
Step 5: (R)-Pantoate + beta-Alanine <=> Pantothenate. ATP + (R)-Pantoate + beta-Alanine <=> AMP + Diphosphate + Pantothenate (R02473, EC 6.3.2.1). Catalysed by pantoate--beta-alanine ligase: panC (HPPN120_00030).

[Reaction sequence 11 (genes listed for only part of it)]
Step 1: Dimethylallyl diphosphate + Isopentenyl diphosphate <=> Geranyl diphosphate. Dimethylallyl diphosphate + Isopentenyl diphosphate <=> Diphosphate + Geranyl diphosphate (R01658, EC 2.5.1.1). Catalysed by farnesyl diphosphate synthase: HPPN120_04575.
Step 2: Geranyl diphosphate + Isopentenyl diphosphate <=> trans,trans-Farnesyl diphosphate. Geranyl diphosphate + Isopentenyl diphosphate <=> Diphosphate + trans,trans-Farnesyl diphosphate (R02003, EC 2.5.1.10). Catalysed by farnesyl diphosphate synthase: HPPN120_04575.
Step 3: trans,trans-Farnesyl diphosphate + Isopentenyl diphosphate <=> Geranylgeranyl diphosphate. Reaction R02061. No gene is listed for this step.

[Further reactions]
* Acetyl-CoA <=> Acetoacetyl-CoA. 2 Acetyl-CoA <=> CoA + Acetoacetyl-CoA (R00238, EC 2.3.1.9). Catalysed by acetyl-CoA C-acetyltransferase: HPPN120_03270.
* trans-Anhydromevalonate 5-phosphate <=> Isopentenyl phosphate. trans-Anhydromevalonate 5-phosphate <=> Isopentenyl phosphate + CO2 (R12895, EC 4.1.1.126). Catalysed by flavin prenyltransferase: HPPN120_07225.
* Glycolate + Oxygen <=> Glyoxylate + Hydrogen peroxide (R00475, EC 1.1.3.15). Catalysed by glycolate dehydrogenase FAD-linked subunit: HPPN120_02460.
* Hydrogen peroxide <=> Oxygen. 2 Hydrogen peroxide <=> Oxygen + 2 H2O (R00009, EC 1.11.1.6). Catalysed by catalase: HPPN120_02345, HPPN120_04325.
* Glycine <=> L-Serine. 5,10-Methylenetetrahydrofolate + Glycine + H2O <=> Tetrahydrofolate + L-Serine (R00945, EC 2.1.2.1). Catalysed by glycine hydroxymethyltransferase: HPPN120_00935.
* Demethylmenaquinol <=> Menaquinol. Demethylmenaquinol + S-Adenosyl-L-methionine <=> Menaquinol + S-Adenosyl-L-homocysteine (R09736, EC 2.1.1.163). Catalysed by demethylmenaquinone methyltransferase / 2-methoxy-6-polyprenyl-1,4-benzoquinol methylase: ubiE (HPPN120_07265).
* 4-Hydroxybenzoate + all-trans-Polyprenyl diphosphate <=> 4-Hydroxy-3-polyprenylbenzoate. all-trans-Polyprenyl diphosphate + 4-Hydroxybenzoate <=> 4-Hydroxy-3-polyprenylbenzoate + Diphosphate (R05000, EC 2.5.1.39). Catalysed by 4-hydroxybenzoate polyprenyltransferase: ubiA (HPPN120_06690).
* 4-Hydroxy-3-polyprenylbenzoate <=> 2-Polyprenylphenol. 2-Polyprenylphenol + CO2 <=> 4-Hydroxy-3-polyprenylbenzoate (R04985, EC 4.1.1.98). Catalysed by 4-hydroxy-3-polyprenylbenzoate decarboxylase: HPPN120_05110; flavin prenyltransferase: HPPN120_07225.
* 2-Methoxy-6-all-trans-polyprenyl-1,4-benzoquinol <=> 5-Methoxy-2-methyl-3-(all-trans-polyprenyl)benzene-1,4-diol. S-Adenosyl-L-methionine + 2-Methoxy-6-all-trans-polyprenyl-1,4-benzoquinol <=> S-Adenosyl-L-homocysteine + 5-Methoxy-2-methyl-3-(all-trans-polyprenyl)benzene-1,4-diol (R09737, EC 2.1.1.201). Catalysed by demethylmenaquinone methyltransferase / 2-methoxy-6-polyprenyl-1,4-benzoquinol methylase: ubiE.
* D-Mannose 6-phosphate <=> D-Mannose 1-phosphate (R01818, EC 5.4.2.8). Catalysed by phosphomannomutase / phosphoglucomutase: HPPN120_06270.
* D-Mannose 1-phosphate <=> GDP-mannose. GTP + D-Mannose 1-phosphate <=> Diphosphate + GDP-mannose (R00885, EC 2.7.7.13). Catalysed by mannose-1-phosphate guanylyltransferase: HPPN120_00200.
* Anthraniloyl-CoA <=> 2-Methylquinolin-4-ol. Anthraniloyl-CoA + 2 Malonyl-CoA <=> 2-Methylquinolin-4-ol + 3 CO2 + 3 CoA (R12049, EC 2.3.1.-). Catalysed by acyl carrier protein: acpP (HPPN120_02750), acpP (HPPN120_04740).
* Indoleglycerol phosphate <=> Indole. Indoleglycerol phosphate <=> Indole + D-Glyceraldehyde 3-phosphate (R02340, EC 4.2.1.20). Catalysed by tryptophan synthase alpha chain: trpA; tryptophan synthase beta chain: HPPN120_06285.
* L-Methionine <=> S-Adenosyl-L-methionine. Orthophosphate + Diphosphate + S-Adenosyl-L-methionine <=> ATP + L-Methionine + H2O (R00177, EC 2.5.1.6). Catalysed by S-adenosylmethionine synthetase: HPPN120_01000.
* Acetyl-CoA + Oxaloacetate <=> Citrate. Citrate + CoA <=> Acetyl-CoA + H2O + Oxaloacetate (R00351, EC 2.3.3.1). Catalysed by citrate synthase: gltA (HPPN120_00125).
* Citrate <=> cis-Aconitate. Citrate <=> cis-Aconitate + H2O (R01325, EC 4.2.1.3). Catalysed by aconitate hydratase 2 / 2-methylisocitrate dehydratase: HPPN120_03855.
* cis-Aconitate <=> Isocitrate. Isocitrate <=> cis-Aconitate + H2O (R01900, EC 4.2.1.3). Catalysed by aconitate hydratase 2 / 2-methylisocitrate dehydratase: HPPN120_03855.
* Ammonia <=> L-Glutamine. ATP + L-Glutamate + Ammonia <=> ADP + Orthophosphate + L-Glutamine (R00253, EC 6.3.1.2). Catalysed by glutamine synthetase: HPPN120_02480.
* L-Glutamine <=> Carbamoyl phosphate. 2 ATP + L-Glutamine + HCO3- + H2O <=> 2 ADP + Orthophosphate + L-Glutamate + Carbamoyl phosphate (R00575, EC 6.3.5.5). Catalysed by carbamoyl-phosphate synthase large subunit: carB (HPPN120_04525); carbamoyl-phosphate synthase small subunit: HPPN120_06060.
* Chorismate <=> Prephenate (R01715, EC 5.4.99.5). Catalysed by chorismate mutase: HPPN120_01480.
* Phenylpyruvate <=> L-Phenylalanine. L-Phenylalanine + 2-Oxoglutarate <=> Phenylpyruvate + L-Glutamate (R00694, EC 2.6.1.1). Catalysed by aspartate aminotransferase: HPPN120_03350.

This pathway is Biosynthesis of secondary metabolites - Helicobacter pylori Puno120.
KEGG pathway hep01110
Class: Pathway map
